EMBL GEMs Eubacterium rectale ATCC 33656: Cofactor and Prosthetic Group Biosynthesis
Organism: Eubacterium rectale ATCC 33656
108 reactions and 76 genes.
The model file names no subsystems; reactions are grouped by the subsystem or pathway that their identifiers have in BiGG, VMH, KEGG or MetaCyc, so a group may be only a fragment of its pathway.

- 5-amino-1-(5-phospho-D-ribosyl)imidazole + H2O + Nicotinamide adenine dinucleotide -> 4-Amino-2-methyl-5-phosphomethylpyrimidine + 2 Formate + 3 H+ + Nicotinamide adenine dinucleotide - reduced in the cytosol. 4-amino-2-methyl-5-phosphomethylpyrimidine synthetase, encoded by thiC.
- 4-Amino-2-methyl-5-phosphomethylpyrimidine + ATP -> 2-Methyl-4-amino-5-hydroxymethylpyrimidine diphosphate + ADP in the cytosol. Phosphomethylpyrimidine kinase (EC 2.7.4.7), encoded by thiD.
- 2-Methyl-4-amino-5-hydroxymethylpyrimidine diphosphate + H2O -> 4-Amino-2-methyl-5-phosphomethylpyrimidine + H+ + Phosphate in the cytosol. 2-Methyl-4-amino-5-hydroxymethylpyrimidine diphosphatase, encoded by MIO91_RS06265.
- 2-Methyl-4-amino-5-hydroxymethylpyrimidine diphosphate + 4-Methyl-5-(2-phosphoethyl)-thiazole + H+ -> Diphosphate + Thiamin monophosphate in the cytosol. Thiamine-phosphate diphosphorylase (EC 2.5.1.3), encoded by MIO91_RS01020 or thiD or thiE.
- ATP + Thiamin monophosphate -> ADP + Thiamine diphosphate in the cytosol. Thiamine-phosphate kinase (EC 2.7.4.16), no gene assigned.
- 2 H2O + Thiamine diphosphate -> H+ + 2 Phosphate + Thiamin in the cytosol. Acidphosphatase (EC 3.1.3.2), no gene assigned.
- L-Aspartate + H+ -> Beta-Alanine + CO2 in the cytosol. Aspartate 1-decarboxylase (EC 4.1.1.15), encoded by panD.
- Beta-Alanine + ATP + (R)-Pantoate -> AMP + H+ + (R)-Pantothenate + Diphosphate in the cytosol. Pantothenate synthase (EC 6.3.2.1), encoded by panC.
- ATP + (R)-Pantothenate -> D-4'-Phosphopantothenate + ADP + H+ in the cytosol. Pantothenate kinase (EC 2.7.1.33), encoded by MIO91_RS00285.
- D-4'-Phosphopantothenate + CTP + L-Cysteine -> N-((R)-4-Phosphopantothenoyl)-L-cysteine + CMP + H+ + Diphosphate in the cytosol. Phosphopantothenate-cysteine ligase (EC 6.3.2.5), encoded by coaBC.
- N-((R)-4-Phosphopantothenoyl)-L-cysteine + H+ -> CO2 + Pantetheine 4'-phosphate in the cytosol. Phosphopantothenoylcysteine decarboxylase (EC 4.1.1.36), encoded by coaBC.
- ATP + H+ + Pantetheine 4'-phosphate -> Dephospho-CoA + Diphosphate in the cytosol. Pantetheine-phosphate adenylyltransferase (EC 2.7.7.3), encoded by coaD.
- ATP + Dephospho-CoA -> ADP + Coenzyme A + H+ in the cytosol. Dephospho-CoA kinase (EC 2.7.1.24), encoded by coaE.
- L-Aspartate + O2 -> H+ + Hydrogen peroxide + Iminoaspartate in the cytosol. L-aspartate oxidase (EC 1.4.3.16), no gene assigned.
- Dihydroxyacetone phosphate + Iminoaspartate -> 2 H2O + Phosphate + Quinolinate in the cytosol. Quinolinate synthase (EC 2.5.1.72), encoded by nadA.
- 2 H+ + 5-Phospho-alpha-D-ribose 1-diphosphate + Quinolinate -> CO2 + Nicotinate D-ribonucleotide + Diphosphate in the cytosol. Nicotinate-nucleotide diphosphorylase (carboxylating) (EC 2.4.2.19), encoded by nadC.
- Dethiobiotin + 2 Sulfur <-> Biotin + Hydrogen sulfide in the cytosol. Biotin synthase (EC 2.8.1.6), encoded by hydE.
- S-Adenosyl-L-methionine + Dethiobiotin + Sulfur -> Biotin + 5'-Deoxyadenosine + H+ + L-Methionine in the cytosol. Biotin synthase (EC 2.8.1.6), encoded by bioB.
- 5'-Deoxyadenosine + H2O -> 5'-deoxyribose + Adenine in the cytosol. 5'-deoxyadenosine nuclosidase, no gene assigned.
- ATP + Cobinamide + H+ <-> Adenosyl cobinamide + Inorganic triphosphate in the cytosol. Cobinamide adenyltransferase (EC 2.5.1.17), encoded by MIO91_RS11660.
- ATP + Cob(I)alamin + H+ <-> Adenosylcobalamin + Inorganic triphosphate in the cytosol. Cob(I)alamin adenosyltransferase (EC 2.5.1.17), encoded by MIO91_RS11660.
- ATP + Cobinamide + H2O -> Adenosyl cobinamide + Phosphate + Diphosphate in the cytosol. Cobinamide adenyltransferase, encoded by MIO91_RS11660.
- ATP + Cob(I)alamin + H2O -> Adenosylcobalamin + Phosphate + Diphosphate in the cytosol. Cob(I)alamin adenosyltransferase (EC 2.5.1.17), encoded by MIO91_RS11660.
- D-Ribulose 5-phosphate -> 3,4-dihydroxy-2-butanone 4-phosphate + Formate + H+ in the cytosol. 3,4-Dihydroxy-2-butanone-4-phosphate synthase (EC 4.1.99.12), encoded by MIO91_RS14300.
- 4-(1-D-Ribitylamino)-5-aminouracil + 3,4-dihydroxy-2-butanone 4-phosphate -> 6,7-Dimethyl-8-(1-D-ribityl)lumazine + 2 H2O + Phosphate in the cytosol. Riboflavin synthase (EC 2.5.1.78), encoded by ribH or (ribH and MIO91_RS14305).
- 2 6,7-Dimethyl-8-(1-D-ribityl)lumazine -> 4-(1-D-Ribitylamino)-5-aminouracil + Riboflavin in the cytosol. Riboflavin synthase (EC 2.5.1.9), encoded by ribH or (ribH and MIO91_RS14305).
- ATP + Riboflavin -> ADP + FMN + H+ in the cytosol. Riboflavin kinase (EC 2.7.1.26), encoded by MIO91_RS08920.
- ATP + FMN + H+ -> Flavin adenine dinucleotide oxidized + Diphosphate in the cytosol. FMN adenylyltransferase (EC 2.7.7.2), encoded by MIO91_RS08920.
- FMN + H+ + Nicotinamide adenine dinucleotide - reduced -> Reduced FMN + Nicotinamide adenine dinucleotide in the cytosol. FMN reductase (EC 1.5.1.42), encoded by MIO91_RS13040.
- 2,3-dihydroxybenzoylserine + H2O -> 2,3-Dihydroxybenzoate + L-Serine in the cytosol. 2,3-dihydroxybenzoylserine hydrolase, no gene assigned.
- 2,3-Dihydroxybenzoate + ATP + H+ -> (2,3-Dihydroxybenzoyl)adenylate + Diphosphate in the cytosol. 2,3-dihydroxybenzoate adenylate synthase (EC 2.7.7.58), no gene assigned.
- 3 (2,3-Dihydroxybenzoyl)adenylate + 3 L-seryl-AMP -> 6 AMP + Enterochelin + 9 H+ in the cytosol. Enterochelin synthase, no gene assigned.
- ATP + H+ + L-Serine <-> Diphosphate + L-seryl-AMP in the cytosol. (L-seryl)adenylate synthase, encoded by MIO91_RS04685.
- D-Erythrose 4-phosphate + H2O + Nicotinamide adenine dinucleotide <-> 4-Phospho-D-erythronate + 2 H+ + Nicotinamide adenine dinucleotide - reduced in the cytosol. Erythrose 4-phosphate dehydrogenase (EC 1.2.1.72), no gene assigned.
- 4-Phospho-D-erythronate + Nicotinamide adenine dinucleotide <-> H+ + Nicotinamide adenine dinucleotide - reduced + 2-Oxo-3-hydroxy-4-phosphobutanoate in the cytosol. Erythronate 4-phosphate (4per) dehydrogenase (EC 1.1.1.290), no gene assigned.
- L-Glutamate + 2-Oxo-3-hydroxy-4-phosphobutanoate <-> 2-Oxoglutarate + O-Phospho-4-hydroxy-L-threonine in the cytosol. O-Phospho-4-hydroxy-L-threonine:2-oxoglutarate aminotransferase (EC 2.6.1.52), encoded by serC.
- H2O + O-Phospho-4-hydroxy-L-threonine -> 4-Hydroxy-L-threonine + Phosphate in the cytosol. 4-Hydroxy-L-threonine synthase (EC 4.2.3.1), encoded by thrC.
- 4-Hydroxy-L-threonine + ATP -> ADP + H+ + O-Phospho-4-hydroxy-L-threonine in the cytosol. 4-Hydroxy-L-threonine kinase (EC 2.7.1), no gene assigned.
- 1-deoxy-D-xylulose 5-phosphate + Nicotinamide adenine dinucleotide + O-Phospho-4-hydroxy-L-threonine -> CO2 + H+ + 2 H2O + Nicotinamide adenine dinucleotide - reduced + Pyridoxine 5'-phosphate + Phosphate in the cytosol. Pyridoxine 5'-phosphate synthase, encoded by pdxA.
- O2 + Pyridoxine 5'-phosphate -> Hydrogen peroxide + Pyridoxal 5'-phosphate in the cytosol. Pyridoxine 5'-phosphate oxidase (EC 1.4.3.5), encoded by MIO91_RS09050.
- D-Alanine + Pyridoxal 5'-phosphate -> Pyridoxamine 5'-phosphate + Pyruvate in the cytosol. D-alanine transaminase, encoded by glyA.
- H2O + O2 + Pyridoxamine 5'-phosphate -> Hydrogen peroxide + Ammonium + Pyridoxal 5'-phosphate in the cytosol. Pyridoxamine 5'-phosphate oxidase (EC 1.4.3.5), encoded by MIO91_RS09050.
- L-Alanine + Pyridoxal 5'-phosphate -> Pyridoxamine 5'-phosphate + Pyruvate in the cytosol. Alanine transaminase, encoded by glyA.
- Glyceraldehyde 3-phosphate + H+ + Pyruvate -> CO2 + 1-deoxy-D-xylulose 5-phosphate in the cytosol. 1-deoxy-D-xylulose 5-phosphate synthase (EC 2.2.1.7), encoded by MIO91_RS07910 or dxs.
- 1-deoxy-D-xylulose 5-phosphate + H+ + Nicotinamide adenine dinucleotide phosphate - reduced -> 2-C-methyl-D-erythritol 4-phosphate + Nicotinamide adenine dinucleotide phosphate in the cytosol. 1-deoxy-D-xylulose reductoisomerase (EC 1.1.1.267), encoded by dxr.
- 2-C-methyl-D-erythritol 4-phosphate + CTP + H+ -> 4-(cytidine 5'-diphospho)-2-C-methyl-D-erythritol + Diphosphate in the cytosol. 2-C-methyl-D-erythritol 4-phosphate cytidylyltransferase (EC 2.7.7.60), encoded by ispD.
- 4-(cytidine 5'-diphospho)-2-C-methyl-D-erythritol + ATP -> 2-phospho-4-(cytidine 5'-diphospho)-2-C-methyl-D-erythritol + ADP + H+ in the cytosol. 4-(cytidine 5'-diphospho)-2-C-methyl-D-erythritol kinase (EC 2.7.1.148), encoded by ispE.
- 2-phospho-4-(cytidine 5'-diphospho)-2-C-methyl-D-erythritol -> 2-C-methyl-D-erythritol 2,4-cyclodiphosphate + CMP in the cytosol. 2-C-methyl-D-erythritol 2,4-cyclodiphosphate synthase (EC 4.6.1.12), encoded by ispF.
- 2-C-methyl-D-erythritol 2,4-cyclodiphosphate + Nicotinamide adenine dinucleotide - reduced -> 1-hydroxy-2-methyl-2-(E)-butenyl 4-diphosphate + H2O + Nicotinamide adenine dinucleotide in the cytosol. 2C-methyl-D-erythritol 2,4 cyclodiphosphate dehydratase, encoded by ispG.
- H+ + 1-hydroxy-2-methyl-2-(E)-butenyl 4-diphosphate + Nicotinamide adenine dinucleotide - reduced -> Dimethylallyl diphosphate + H2O + Nicotinamide adenine dinucleotide in the cytosol. 1-hydroxy-2-methyl-2-(E)-butenyl 4-diphosphate reductase (dmpp) (EC 1.17.1.2), encoded by ispH or rpsA.
- Dimethylallyl diphosphate + Isopentenyl diphosphate -> Geranyl diphosphate + Diphosphate in the cytosol. Dimethylallyltranstransferase (EC 2.5.1.1), encoded by MIO91_RS10200.
- Geranyl diphosphate + Isopentenyl diphosphate -> Farnesyl diphosphate + Diphosphate in the cytosol. Geranyltranstransferase (EC 2.5.1.10), encoded by MIO91_RS10200.
- Farnesyl diphosphate + 5 Isopentenyl diphosphate -> All-trans-Octaprenyl diphosphate + 5 Diphosphate in the cytosol. Octaprenyl pyrophosphate synthase (EC 2.5.1.90), no gene assigned.
- 1,4-Dihydroxy-2-naphthoate + All-trans-Octaprenyl diphosphate -> 2-Demethylmenaquinone 8 + CO2 + H+ + Diphosphate in the cytosol. 1,4-dihydroxy-2-naphthoate octaprenyltransferase, no gene assigned.
- Farnesyl diphosphate + 8 Isopentenyl diphosphate -> 8 Diphosphate + Undecaprenyl diphosphate in the cytosol. Undecaprenyl diphosphate synthase (EC 2.5.1, 2.5.1.31, 2.5.1.), encoded by MIO91_RS08105.
- Isopentenyl diphosphate <-> Dimethylallyl diphosphate in the cytosol. Isopentenyl-diphosphate D-isomerase (EC 5.3.3.2), encoded by MIO91_RS02945 or MIO91_RS03125 or MIO91_RS14605 or MIO91_RS03440.
- H+ + 1-hydroxy-2-methyl-2-(E)-butenyl 4-diphosphate + Nicotinamide adenine dinucleotide - reduced -> H2O + Isopentenyl diphosphate + Nicotinamide adenine dinucleotide in the cytosol. 1-hydroxy-2-methyl-2-(E)-butenyl 4-diphosphate reductase (ipdp) (EC 1.17.1.2), encoded by ispH or rpsA.
- ATP + L-Cysteine + 1-deoxy-D-xylulose 5-phosphate + L-Tyrosine -> 4-Methyl-5-(2-phosphoethyl)-thiazole + L-Alanine + AMP + CO2 + H+ + H2O + Diphosphate + 4-Hydroxy-benzyl alcohol in the cytosol. Thiazole phosphate synthesis, encoded by MIO91_RS01030 or hydG or (MIO91_RS06205 and thiI).
- H2O + Pyridoxine 5'-phosphate -> Phosphate + Pyridoxine in the cytosol. Pyridoxine 5-phosphate phosphatase (EC 3.1.3.74), encoded by MIO91_RS05335.
- ATP + Pyridoxine -> ADP + H+ + Pyridoxine 5'-phosphate in the cytosol. Pyridoxine kinase (EC 2.7.1.35), no gene assigned.
- ATP + GDP -> AMP + H+ + Guanosine 3',5'-bis(diphosphate) in the cytosol. GDP diphosphokinase (EC 2.7.6.5), encoded by MIO91_RS13425.
- H2O + Guanosine 3',5'-bis(diphosphate) -> GDP + Diphosphate in the cytosol. Guanosine-3',5'-bis(diphosphate) 3'-diphosphatase (EC 3.1.7.2), no gene assigned.
- Oxidized glutathione + H+ + Nicotinamide adenine dinucleotide phosphate - reduced <-> 2 Reduced glutathione + Nicotinamide adenine dinucleotide phosphate in the cytosol. Glutathione oxidoreductase (EC 1.8.1.7), no gene assigned.
- GTP + H2O -> 2-Amino-4-hydroxy-6-(erythro-1,2,3-trihydroxypropyl)dihydropteridine triphosphate + Formate + H+ in the cytosol. GTP cyclohydrolase I (EC 3.5.4.16), no gene assigned.
- 2-Amino-4-hydroxy-6-(erythro-1,2,3-trihydroxypropyl)dihydropteridine triphosphate + H2O -> Dihydroneopterin monophosphate + H+ + Diphosphate in the cytosol. Dihydroneopterin triphosphate pyrophosphatase (EC 3.6.1.67), encoded by MIO91_RS00790 or MIO91_RS01200 or MIO91_RS02770 or MIO91_RS02945 or MIO91_RS03125.
- Dihydroneopterin monophosphate + H2O -> Dihydroneopterin + Phosphate in the cytosol. Dihydroneopterin monophosphate dephosphorylase (EC 3.6.1.-), encoded by MIO91_RS01200 or MIO91_RS02770.
- Dihydroneopterin <-> 6-hydroxymethyl dihydropterin + Glycolaldehyde in the cytosol. Dihydroneopterin aldolase reversible (EC 4.1.2.25), encoded by fsa.
- 6-hydroxymethyl dihydropterin + ATP -> 6-hydroxymethyl-dihydropterin pyrophosphate + AMP + H+ in the cytosol. 6-hydroxymethyl-dihydropterin pyrophosphokinase (EC 2.7.6.3), no gene assigned.
- 4-Aminobenzoate + 6-hydroxymethyl-dihydropterin pyrophosphate -> Dihydropteroate + Diphosphate in the cytosol. Dihydropteroate synthase (EC 2.5.1.15), no gene assigned.
- ATP + Dihydropteroate + L-Glutamate -> ADP + 7,8-Dihydrofolate + H+ + Phosphate in the cytosol. Dihydrofolate synthase (EC 6.3.2.17), encoded by MIO91_RS10995.
- 7,8-Dihydrofolate + H+ + Nicotinamide adenine dinucleotide phosphate - reduced <-> Nicotinamide adenine dinucleotide phosphate + 5,6,7,8-Tetrahydrofolate in the cytosol. Dihydrofolate reductase (EC 1.5.1.3), encoded by MIO91_RS05705.
- GTP + 3 H2O -> 2,5-Diamino-6-(ribosylamino)-4-(3H)-pyrimidinone 5'-phosphate + Formate + 2 H+ + Diphosphate in the cytosol. GTP cyclohydrolase II (25drapp) (EC 3.5.4.25), encoded by MIO91_RS14300.
- 2,5-Diamino-6-(ribosylamino)-4-(3H)-pyrimidinone 5'-phosphate + H+ + H2O -> 5-Amino-6-(5'-phosphoribosylamino)uracil + Ammonium in the cytosol. Diaminohydroxyphosphoribosylaminopryrimidine deaminase (25drapp) (EC 3.5.4.26), no gene assigned.
- 5-Amino-6-(5'-phosphoribosylamino)uracil + H+ + Nicotinamide adenine dinucleotide phosphate - reduced -> 5-Amino-6-(5'-phosphoribitylamino)uracil + Nicotinamide adenine dinucleotide phosphate in the cytosol. 5-amino-6-(5-phosphoribosylamino)uracil reductase (EC 1.1.1.193), encoded by ribD.
- 5-Amino-6-(5'-phosphoribitylamino)uracil + H2O -> 4-(1-D-Ribitylamino)-5-aminouracil + Phosphate in the cytosol. Pyrimidine phosphatase (EC 3.1.3.-), no gene assigned.
- ATP + GTP -> AMP + Guanosine 3'-diphosphate 5'-triphosphate + H+ in the cytosol. GTP diphosphokinase (EC 2.7.6.5), encoded by MIO91_RS11785 or MIO91_RS13425.
- Guanosine 3'-diphosphate 5'-triphosphate + H2O -> GTP + Diphosphate in the cytosol. Guanosine 3'-diphosphate 5'-triphosphate 3'-diphosphatase (EC 3.1.7.2), no gene assigned.
- 4-Methyl-5-(2-hydroxyethyl)-thiazole + ATP -> 4-Methyl-5-(2-phosphoethyl)-thiazole + ADP + H+ in the cytosol. Hydroxyethylthiazole kinase (EC 2.7.1.50), encoded by WP_012743354.1.
- 4-Amino-5-hydroxymethyl-2-methylpyrimidine + ATP -> 4-Amino-2-methyl-5-phosphomethylpyrimidine + ADP + H+ in the cytosol. Hydroxymethylpyrimidine kinase (ATP) (EC 2.7.1.49), encoded by thiD.
- 3-Methyl-2-oxobutanoate + H2O + 5,10-Methylenetetrahydrofolate -> 2-Dehydropantoate + 5,6,7,8-Tetrahydrofolate in the cytosol. 3-methyl-2-oxobutanoate hydroxymethyltransferase (EC 2.1.2.11), encoded by panB.
- 2-Dehydropantoate + H+ + Nicotinamide adenine dinucleotide phosphate - reduced -> Nicotinamide adenine dinucleotide phosphate + (R)-Pantoate in the cytosol. 2-dehydropantoate 2-reductase (EC 1.1.1.169), encoded by ilvC.
- H2O + Nicotinamide adenine dinucleotide -> AMP + 2 H+ + NMN in the cytosol. NAD diphosphatase (EC 3.6.1.9), encoded by nudC or ligA.
- ATP + H+ + NMN -> Nicotinamide adenine dinucleotide + Diphosphate in the cytosol. Nicotinamide-nucleotide adenylyltransferase (EC 2.7.7.18), encoded by nadD.
- ATP + Nicotinamide adenine dinucleotide -> ADP + H+ + Nicotinamide adenine dinucleotide phosphate in the cytosol. NAD kinase (EC 2.7.1.23), encoded by MIO91_RS10185.
- H2O + Nicotinamide adenine dinucleotide -> ADPribose + H+ + Nicotinamide in the cytosol. NAD nucleosidase (EC 3.5.1.-), no gene assigned.
- H2O + Nicotinamide -> Nicotinate + Ammonium in the cytosol. Nicotinamidase (EC 3.5.1.19), encoded by WP_012743232.1.
- ATP + H2O + Nicotinate + 5-Phospho-alpha-D-ribose 1-diphosphate -> ADP + Nicotinate D-ribonucleotide + Phosphate + Diphosphate in the cytosol. Nicotinic acid mononucleotide pyrophosphorylase (EC 6.3.4.21), encoded by pncB.
- ATP + Deamino-NAD+ + Ammonium -> AMP + H+ + Nicotinamide adenine dinucleotide + Diphosphate in the cytosol. NAD synthase (nh3) (EC 6.3.1.5), encoded by MIO91_RS06175.
- O-Succinylbenzoyl-CoA -> Coenzyme A + 1,4-Dihydroxy-2-naphthoate in the cytosol. Naphthoate synthase (EC 4.1.3.36), no gene assigned.
- ATP + Pyridoxal -> ADP + H+ + Pyridoxal 5'-phosphate in the cytosol. Pyridoxal kinase (EC 2.7.1.35), no gene assigned.
- ATP + N Ribosylnicotinamide C11H15N2O5 -> ADP + H+ + NMN in the cytosol. Ribosylnicotinamide kinase (EC 2.7.1.22), encoded by MIO91_RS11145.
- [2Fe-2S] iron-sulfur cluster + S-Adenosyl-L-methionine + Dethiobiotin -> [2Fe-1S] desulfurated iron-sulfur cluster + Biotin + 5'-Deoxyadenosine + H+ + L-Methionine in the cytosol. Biotin synthase, encoded by bioB.
- [2Fe-1S] desulfurated iron-sulfur cluster + IscS with bound sulfur + IscU scaffold protein -> 4 H+ + IscS sulfur acceptor protein + IscU with bound [2Fe-2S] cluster in the cytosol. ISC [2Fe-2S] regeneration, encoded by nifU and MIO91_RS08750.
- L-Cysteine + IscS sulfur acceptor protein -> L-Alanine + IscS with bound sulfur in the cytosol. ISC Cysteine desulfuration, encoded by nifS or MIO91_RS08750.
- 4 H+ + IscU with bound [2Fe-2S] cluster -> [2Fe-2S] iron-sulfur cluster + IscU scaffold protein in the cytosol. ISC [2Fe-2S] Transfer, no gene assigned.
- Coproporphyrinogen III + 2 H+ + O2 -> 2 CO2 + 2 H2O + Protoporphyrinogen IX in the cytosol. Coproporphyrinogen oxidase (O2 required) (EC 1.3.3.3), encoded by hemZ.
- 1.5 O2 + Protoporphyrinogen IX -> 3 H2O + Protoporphyrin in the cytosol. Protoporphyrinogen oxidase (aerobic) (EC 1.3.3.4), encoded by prmC.
- Fe2+ + Protoporphyrin -> 2 H+ + Protoheme in the cytosol. Ferrochelatase (EC 4.99.1.1), no gene assigned.
- L-Glutamate 1-semialdehyde <-> 5-Amino-4-oxopentanoate in the cytosol. Glutamate-1-semialdehyde aminotransferase (EC 5.4.3.8), no gene assigned.
- 2 5-Amino-4-oxopentanoate -> H+ + 2 H2O + Porphobilinogen in the cytosol. Porphobilinogen synthase (EC 4.2.1.24), no gene assigned.
- H2O + 4 Porphobilinogen -> Hydroxymethylbilane + 4 Ammonium in the cytosol. Hydroxymethylbilane synthase (EC 4.3.1.8), encoded by hemC.
- Hydroxymethylbilane -> H2O + Uroporphyrinogen III in the cytosol. Uroporphyrinogen-III synthase (EC 4.2.1.75), encoded by cobA.
- 2 S-Adenosyl-L-methionine + Uroporphyrinogen III -> 2 S-Adenosyl-L-homocysteine + Dihydrosirohydrochlorin + H+ in the cytosol. Uroporphyrinogen methyltransferase (EC 2.1.1.107), encoded by MIO91_RS04105 or cobA.
- Dihydrosirohydrochlorin + Nicotinamide adenine dinucleotide -> H+ + Nicotinamide adenine dinucleotide - reduced + Sirohydrochlorin in the cytosol. Sirohydrochlorin dehydrogenase (NAD) (EC 1.3.1.76), encoded by MIO91_RS04105.
- Fe2+ + Sirohydrochlorin -> 3 H+ + Siroheme in the cytosol. Sirohydrochlorin ferrochelatase (EC 4.99.1.4), encoded by MIO91_RS04105.
- 4 H+ + Uroporphyrinogen III -> 4 CO2 + Coproporphyrinogen III in the cytosol. Uroporphyrinogen decarboxylase (uroporphyrinogen III) (EC 4.1.1.37), no gene assigned.
- L-Glutamyl-tRNA(Glu) + H+ + Nicotinamide adenine dinucleotide phosphate - reduced -> L-Glutamate 1-semialdehyde + Nicotinamide adenine dinucleotide phosphate + TRNA (Glu) in the cytosol. Glutamyl-tRNA reductase (EC 1.2.1.70), no gene assigned.
- ATP + L-Glutamate + TRNA (Glu) -> AMP + L-Glutamyl-tRNA(Glu) + Diphosphate in the cytosol. Glutamyl-tRNA synthetase (EC 6.1.1.24), encoded by gltX.